A KEGG organism pathway
Organism: Planococcus sp. MB-3u-03 (Prokaryotes > Bacteria > Bacilli > Planococcus)
The steps and any description are KEGG's general ones. This genome's genes are matched to them by orthology.

Reactions
* 2-Hydroxy-2,4-pentadienoate => 4-Hydroxy-2-oxopentanoate. 2-Hydroxy-2,4-pentadienoate + H2O <=> 4-Hydroxy-2-oxopentanoate (R02601, EC 4.2.1.80). Catalysed by 2-keto-4-pentenoate hydratase: CW734_02995.
* 4-Methylcatechol => 2-Hydroxy-5-methyl-cis,cis-muconic semialdehyde. 4-Methylcatechol + Oxygen <=> 2-Hydroxy-5-methyl-cis,cis-muconic semialdehyde (R05295, EC 1.13.11.2). Catalysed by catechol 2,3-dioxygenase: CW734_03130.
* 2-Hydroxy-5-methyl-cis,cis-muconate <=> 2-Oxo-5-methyl-cis-muconate (R05389, EC 5.3.2.6). Catalysed by 4-oxalocrotonate tautomerase: CW734_14495.
* 2,3-Dihydroxytoluene => 2-Hydroxy-6-keto-2,4-heptadienoate. 2,3-Dihydroxytoluene + Oxygen <=> 2-Hydroxy-6-keto-2,4-heptadienoate (R04089, EC 1.13.11.2). Catalysed by catechol 2,3-dioxygenase: CW734_03130.

The pathway described above: Xylene degradation - Planococcus sp. MB-3u-03
KEGG pathway plx00622
Class: Metabolism > Xenobiotics biodegradation and metabolism
